D-phenylglycine degradation in an organism or community that the file does not name
Subsystem of MGYG000308428.gff (ParkinsonLab/ChickenGIT_modeling), a genome-scale metabolic model of an organism or community that the file does not name. It holds 6 reactions and 1 gene.

1. 4-hydroxybenzaldehyde:NAD+ oxidoreductase (rxn00957_c0), EC 1.2.1.28
   H2O + NAD + p-Hydroxybenzaldehyde <=> 2 H+ + NADH + 4-Hydroxybenzoate  (cytosol)
   Genes: MGYG000308428_58_14042_15469

2. Benzaldehyde:NAD+ oxidoreductase (rxn01032_c0), EC 1.2.1.28
   H2O + NAD + Benzaldehyde <=> 2 H+ + NADH + Benzoate  (cytosol)
   Genes: MGYG000308428_58_14042_15469

3. p-Methylbenzaldehyde:NADP+ oxidoreductase (rxn03601_c0), EC 1.2.1.28
   H2O + NADP + p-Tolualdehyde <=> 2 H+ + NADPH + Toluate  (cytosol)
   Genes: MGYG000308428_58_14042_15469

4. rxn03934 (rxn03934_c0), EC 1.2.1.28
   H2O + NADP + o-Tolualdehyde <=> 2 H+ + NADPH + o-Toluate  (cytosol)
   Genes: MGYG000308428_58_14042_15469

5. rxn03935 (rxn03935_c0), EC 1.2.1.28
   H2O + NADP + m-Tolualdehyde <=> 2 H+ + NADPH + m-toluate  (cytosol)
   Genes: MGYG000308428_58_14042_15469

6. 3-hydroxybenzaldehyde:NAD+ oxidoreductase (rxn07482_c0), EC 1.2.1.28
   H2O + NAD + 3-Hydroxybenzaldehyde <=> 2 H+ + NADH + 3-Hydroxybenzoate  (cytosol)
   Genes: MGYG000308428_58_14042_15469